# De Novo Triacylglycerol Biosynthesis TG(a-21:0/a-25:0/i-24:0) (SMP0038386, PW039290)

Organism: Homo sapiens
Category: Metabolic

## Description
A triglyceride (TG, triacylglycerol, TAG, or triacylglyceride) is an ester derived from glycerol and three fatty acids. Triglycerides are the main constituents of body fat in humans and other animals, as well as vegetable fat. They are also present in the blood to enable the bidirectional transference of adipose fat and blood glucose from the liver, and are a major component of human skin oils. (Wikipedia) De novo biosynthesis of triglycerides is also known as the phosphatidic acid pathway, and it is mainly associated with the liver and adipose tissue. All membrane-localized enzymes are coloured dark green in the image. First, dihydroxyacetone phosphate (or glycerone phosphate) from glycolysis is used by the cytosolic enzyme glycerol-3-phosphate dehydrogenase [NAD(+)] to synthesize sn-glycerol 3-phosphate. Second, the mitochondrial outer membrane enzyme glycerol-3-phosphate acyltransferase esterifies an acyl-group to the sn-1 position of sn-glycerol 3-phosphate to form 1-acyl-sn-glycerol 3-phosphate (lysophosphatidic acid or LPA). The next three steps are localized to the endoplasmic reticulum membrane. The enzyme 1-acyl-sn-glycerol-3-phosphate acyltransferase converts LPA into phosphatidic acid (1,2-diacyl-sn-glycerol 3-phosphate) by esterifying an acyl-group to the sn-2 position of the glycerol backbone. Next, magnesium-dependent phosphatidate phosphatase catalyzes the conversion of phosphatidic acid into diacylglycerol. Last, the enzyme diacylglycerol O-acyltransferase synthesizes triacylglycerol from diacylglycerol and a fatty acyl-CoA.

## Reactions and transport
1. NADH + Dihydroxyacetone phosphate + Hydrogen Ion => NAD + Glycerol 3-phosphate; catalysed by Glycerol-3-phosphate dehydrogenase [NAD(+)], cytoplasmic (GPD1)
2. Anteisoheneicosanoyl-CoA + Glycerol 3-phosphate => Coenzyme A + LPA(a-21:0/0:0); catalysed by Glycerol-3-phosphate acyltransferase 1, mitochondrial (GPAM)
3. Anteisopentacosanoyl-CoA + LPA(a-21:0/0:0) => Coenzyme A + PA(a-21:0/a-25:0); catalysed by 1-acyl-sn-glycerol-3-phosphate acyltransferase alpha (AGPAT1)
4. Water + PA(a-21:0/a-25:0) => DG(a-21:0/a-25:0/0:0) + Phosphate; catalysed by Phosphatidate phosphatase LPIN1 (LPIN1)
5. Isotetracosanoyl-CoA + DG(a-21:0/a-25:0/0:0) => Coenzyme A + TG(a-21:0/a-25:0/i-24:0); catalysed by Diacylglycerol O-acyltransferase 1 (DGAT1)

## Linked pathways
Glycolysis via Dihydroxyacetone phosphate

## Proteins
Glycerol-3-phosphate acyltransferase 1, mitochondrial (GPAM, Q9HCL2); Glycerol-3-phosphate dehydrogenase [NAD(+)], cytoplasmic (GPD1, P21695); 1-acyl-sn-glycerol-3-phosphate acyltransferase alpha (AGPAT1, Q99943); Diacylglycerol O-acyltransferase 1 (DGAT1, O75907); Phosphatidate phosphatase LPIN1 (LPIN1, Q14693)

## Metabolites
Anteisoheneicosanoyl-CoA; Anteisopentacosanoyl-CoA; Coenzyme A; DG(a-21:0/a-25:0/0:0); Dihydroxyacetone phosphate; Glycerol 3-phosphate; Hydrogen Ion; Isotetracosanoyl-CoA; LPA(a-21:0/0:0); NAD; NADH; PA(a-21:0/a-25:0); Phosphate; TG(a-21:0/a-25:0/i-24:0); Water

## References
PMID 18238778, PMID 21873652, PMID 16214399, PMID 8944226, PMID 24549054, PMID 7772607, PMID 14702039, PMID 17974005